Cardiolipin Biosynthesis CL(20:4(5Z,8Z,11Z,14Z)/22:5(4Z,7Z,10Z,13Z,16Z)/22:5(7Z,10Z,13Z,16Z,19Z)/18:1(11Z)) (SMP0095225, PW096246)

Organism: Rattus norvegicus
Category: Metabolic

Steps
1. NADH + Dihydroxyacetone phosphate + Hydrogen Ion => NAD + Glycerol 3-phosphate; catalyst: Glycerol-3-phosphate dehydrogenase [NAD(+)], cytoplasmic (Gpd1l)
2. Arachidonyl-CoA + Glycerol 3-phosphate => Coenzyme A + LPA(20:4(5Z,8Z,11Z,14Z)/0:0); catalyst: Glycerol-3-phosphate acyltransferase 2, mitochondrial (Gpat2)
3. Osbondoyl-CoA + LPA(20:4(5Z,8Z,11Z,14Z)/0:0) => Coenzyme A + PA(20:4(5Z,8Z,11Z,14Z)/22:5(4Z,7Z,10Z,13Z,16Z)); catalyst: 1-acylglycerol-3-phosphate O-acyltransferase 1
4. Transport: PA(20:4(5Z,8Z,11Z,14Z)/22:5(4Z,7Z,10Z,13Z,16Z)) [Mitochondrial Outer Membrane] => PA(20:4(5Z,8Z,11Z,14Z)/22:5(4Z,7Z,10Z,13Z,16Z)) [Mitochondrial Inner Membrane]
5. Cytidine triphosphate + PA(20:4(5Z,8Z,11Z,14Z)/22:5(4Z,7Z,10Z,13Z,16Z)) => Pyrophosphate + CDP-DG(20:4(5Z,8Z,11Z,14Z)/22:5(4Z,7Z,10Z,13Z,16Z)); catalyst: Phosphatidate cytidylyltransferase (Cds2); EC 2.7.7.41
6. Glycerol 3-phosphate + CDP-DG(20:4(5Z,8Z,11Z,14Z)/22:5(4Z,7Z,10Z,13Z,16Z)) => Cytidine monophosphate + PGP(20:4(5Z,8Z,11Z,14Z)/22:5(4Z,7Z,10Z,13Z,16Z)); catalyst: CDP-diacylglycerol--glycerol-3-phosphate 3-phosphatidyltransferase (Pgs1); EC 2.7.8.5
7. Water + PGP(20:4(5Z,8Z,11Z,14Z)/22:5(4Z,7Z,10Z,13Z,16Z)) => PG(20:4(5Z,8Z,11Z,14Z)/22:5(4Z,7Z,10Z,13Z,16Z)) + Phosphate; catalyst: Phosphatidylglycerophosphatase and protein-tyrosine phosphatase 1 (Ptpmt1)
8. CDP-DG(22:5(7Z,10Z,13Z,16Z,19Z)/18:1(11Z)) + PG(20:4(5Z,8Z,11Z,14Z)/22:5(4Z,7Z,10Z,13Z,16Z)) => Cytidine monophosphate + CL(20:4(5Z,8Z,11Z,14Z)/22:5(4Z,7Z,10Z,13Z,16Z)/22:5(7Z,10Z,13Z,16Z,19Z)/18:1(11Z)); catalyst: Cardiolipin synthase (CMP-forming) (Crls1)

Linked pathways
Glycolysis via Dihydroxyacetone phosphate

Proteins
Phosphatidate cytidylyltransferase (Cds2, G3V8W2); Phosphatidylglycerophosphatase and protein-tyrosine phosphatase 1 (Ptpmt1, G3V7B6); CDP-diacylglycerol--glycerol-3-phosphate 3-phosphatidyltransferase (Pgs1, D4A5W8); Cardiolipin synthase (CMP-forming) (Crls1, Q5U2V5); Glycerol-3-phosphate dehydrogenase [NAD(+)] (Gpd1l, D3ZAP9); Glycerol-3-phosphate acyltransferase 2, mitochondrial (Gpat2, D3ZI76); 1-acylglycerol-3-phosphate O-acyltransferase 1

Metabolites
Arachidonyl-CoA; CDP-DG(20:4(5Z,8Z,11Z,14Z)/22:5(4Z,7Z,10Z,13Z,16Z)); CDP-DG(22:5(7Z,10Z,13Z,16Z,19Z)/18:1(11Z)); CL(20:4(5Z,8Z,11Z,14Z)/22:5(4Z,7Z,10Z,13Z,16Z)/22:5(7Z,10Z,13Z,16Z,19Z)/18:1(11Z)); Coenzyme A; Cytidine monophosphate; Cytidine triphosphate; Dihydroxyacetone phosphate; Glycerol 3-phosphate; Hydrogen Ion; LPA(20:4(5Z,8Z,11Z,14Z)/0:0); NAD; NADH; Osbondoyl-CoA; PA(20:4(5Z,8Z,11Z,14Z)/22:5(4Z,7Z,10Z,13Z,16Z)); PG(20:4(5Z,8Z,11Z,14Z)/22:5(4Z,7Z,10Z,13Z,16Z)); PGP(20:4(5Z,8Z,11Z,14Z)/22:5(4Z,7Z,10Z,13Z,16Z)); Phosphate; Pyrophosphate; Water

Description
Cardiolipin (CL) is an important component of the inner mitochondrial membrane where it constitutes about 20% of the total lipid composition. It is essential for the optimal function of numerous enzymes that are involved in mitochondrial energy metabolism (Wikipedia). Cardiolipin biosynthesis occurs mainly in the mitochondria, but there also exists an alternative synthesis route for CDP-diacylglycerol that takes place in the endoplasmic reticulum. This second route may supplement this pathway. All membrane-localized enzymes are coloured dark green in the image. First, dihydroxyacetone phosphate (or glycerone phosphate) from glycolysis is used by the cytosolic enzyme glycerol-3-phosphate dehydrogenase [NAD(+)] to synthesize sn-glycerol 3-phosphate. Second, the mitochondrial outer membrane enzyme glycerol-3-phosphate acyltransferase esterifies an acyl-group to the sn-1 position of sn-glycerol 3-phosphate to form 1-acyl-sn-glycerol 3-phosphate (lysophosphatidic acid or LPA). Third, the enzyme 1-acyl-sn-glycerol-3-phosphate acyltransferase converts LPA into phosphatidic acid (PA or 1,2-diacyl-sn-glycerol 3-phosphate) by esterifying an acyl-group to the sn-2 position of the glycerol backbone. PA is then transferred to the inner mitochondrial membrane to continue cardiolipin synthesis. Fourth, magnesium-dependent phosphatidate cytidylyltransferase catalyzes the conversion of PA into CDP-diacylglycerol. Fifth, CDP-diacylglycerol--glycerol-3-phosphate 3-phosphatidyltransferase synthesizes phosphatidylglycerophosphate (PGP). Sixth, phosphatidylglycerophosphatase and protein-tyrosine phosphatase dephosphorylates PGP to form phosphatidylglycerol (PG). Last, cardiolipin synthase catalyzes the synthesis of cardiolipin by transferring a phosphatidyl group from a second CDP-diacylglycerol to PG. It requires a divalent metal cation cofactor.